The Consensus Genome-Scale Metabolic Model of Yeast (hongzhonglu/digital_cell_course): Galactose metabolism
Organism: Saccharomyces cerevisiae S288C
5 reactions and 2 genes.

reaction | equation | compartment | EC | gene rule | PMID
UTP-glucose-1-phosphate uridylyltransferase | D-glucose 1-phosphate + H+ + UTP <-> diphosphate + UDP-D-glucose | cytoplasm | 2.7.7.9 | YHL012W or UGP1 | 7588797
ATP:D-tagatose 6-phosphotransferase | ATP + D-tagatose -> ADP + H+ + D-tagatofuranose 6-phosphate | cytoplasm | 2.7.1.101 | - | -
D-tagatose 6-phosphate 4-epimerase | D-tagatofuranose 6-phosphate <-> D-fructose 6-phosphate | cytoplasm | - | - | -
a-galactosidase (stachyose) | H2O + stachyose -> D-galactose + raffinose | cytoplasm | 3.2.1.22 | - | -
stachyose synthase | sucrose + stachyose -> 2 raffinose | cytoplasm | 2.4.1.- | - | -

Genes: YHL012W, UGP1